panAsp_v3 (panAsp-GEM): Glycerol metabolism
Organism: Aspergillus
12 reactions and 20 genes.

1. Dihydroxyacetone kinase (r1399), EC 2.7.1.29
   ATP + glycerone → ADP + glycerone phosphate  (cytoplasm)
   Genes: cluster_5936

2. Glycerol 3-phosphate dehydrogenase (r1425), EC 1.1.1.8
   NADH + glycerone phosphate → sn-glycerol 3-phosphate + NAD(+)  (cytoplasm)
   Genes: cluster_681 or cluster_84

3. Glycerol dehydrogenase (r1400), EC 1.1.1.6
   glycerol + NAD(+) → glycerone + NADH  (cytoplasm)
   Genes: cluster_11216 or cluster_13028 or cluster_13154 or cluster_7141

4. Glycerol dehydrogenase (NADP) (r1406), EC 1.1.1.72
   glycerone + NADPH → glycerol + NADP(+)  (cytoplasm)
   Genes: cluster_11862

5. NADP-dependent alcohol dehydrogenase (r1417), EC 1.1.1.2
   glycerol + NADP(+) ⇌ D-glyceraldehyde + NADPH  (cytoplasm)
   Genes: cluster_11667 or cluster_1855

6. Glycerol dehydrogenase (NADP) (r1404), EC 1.1.1.72
   D-glyceraldehyde + NADPH → glycerol + NADP(+)  (cytoplasm)
   Genes: cluster_11862

7. Alcohol oxidase (r1408), EC 1.1.3.13
   glycerol + oxygen → D-glyceraldehyde + hydrogen peroxide  (cytoplasm)
   Genes: cluster_4681 or cluster_8387

8. NAD-dependent alcohol dehydrogenase (r1412), EC 1.1.1.1
   glycerol + NAD(+) ⇌ D-glyceraldehyde + NADH  (cytoplasm)
   Genes: cluster_2497 or cluster_3742 or cluster_5076 or cluster_9989

9. Alcohol oxidase (r1410), EC 1.1.3.13
   glycerol + oxygen → glycerone + hydrogen peroxide  (cytoplasm)
   Genes: cluster_4681 or cluster_8387

10. Glycerol kinase (r1421), EC 2.7.1.30
   ATP + glycerol → ADP + sn-glycerol 3-phosphate  (cytoplasm)
   Genes: cluster_6039

11. Glycerol-3-phosphate dehydrogenase (r1423), EC 1.1.99.5
   sn-glycerol 3-phosphate [cytoplasm] + FAD [mitochondrion] → glycerone phosphate [cytoplasm] + FADH2 [mitochondrion]
   Genes: cluster_4553 or cluster_9621

12. Glycerol 3-phosphatase (r1427), EC 3.1.3.21
   sn-glycerol 3-phosphate + H2O → glycerol + phosphate  (cytoplasm)
   Genes: cluster_15435